UDP-N-acetylmuramoyl-pentapeptide biosynthesis II (lysine-containing) in an organism or community that the file does not name
Subsystem of Rectum.out.p_ctg.gfa.seq.fa.len.circular.fa.047 (ParkinsonLab/ChickenGIT_modeling), a genome-scale metabolic model of an organism or community that the file does not name. It holds 7 reactions and 8 genes.

1. Phosphoenolpyruvate:UDP-N-acetyl-D-glucosamine 1-carboxyvinyl-transferase (rxn00461_c0), EC 2.5.1.7
   Phosphoenolpyruvate + UDP-N-acetylglucosamine -> Phosphate + UDP-N-acetylglucosamine enolpyruvate  (cytosol)
   Genes: Rectum_out_p_ctg_gfa_seq_fa_len_circular_1332371_1333612

2. UDP-N-acetylmuramate:NADP+ oxidoreductase (rxn02284_c0), EC 1.3.1.98, 1.1.1.158
   H+ + NADH + UDP-N-acetylglucosamine enolpyruvate -> NAD + UDP-MurNAc  (cytosol)
   Genes: Rectum_out_p_ctg_gfa_seq_fa_len_circular_728123_727239

3. UDP-N-acetylmuramate:L-alanine ligase (ADP-forming) (rxn02286_c0), EC 6.3.2.8
   ATP + L-Alanine + UDP-MurNAc -> Phosphate + H+ + ADP + UDP-N-acetylmuramoyl-L-alanine  (cytosol)
   Genes: Rectum_out_p_ctg_gfa_seq_fa_len_circular_512863_511568

4. UDP-N-acetylmuramoyl-L-alanine:D-glutamate ligase(ADP-forming) (rxn02008_c0), EC 6.3.2.9
   ATP + D-Glutamate + UDP-N-acetylmuramoyl-L-alanine -> Phosphate + H+ + ADP + UDP-N-acetylmuramoyl-L-alanyl-D-glutamate  (cytosol)
   Genes: Rectum_out_p_ctg_gfa_seq_fa_len_circular_753442_752099

5. UDP-N-acetylmuramoyl-L-alanyl-D-glutamate:L-lysine gamma-ligase (ADP-forming) (rxn02009_c0), EC 6.3.2.7
   ATP + UDP-N-acetylmuramoyl-L-alanyl-D-glutamate + L-Lysine -> Phosphate + H+ + ADP + UDP-N-acetylmuramoyl-L-alanyl-D-glutamyl-L-lysine  (cytosol)
   Genes: Rectum_out_p_ctg_gfa_seq_fa_len_circular_1147785_1146454 or Rectum_out_p_ctg_gfa_seq_fa_len_circular_1149229_1147865

6. UDP-N-acetylmuramate:NADP+ oxidoreductase (rxn02285_c0), EC 1.3.1.98, 1.1.1.158
   H+ + NADPH + UDP-N-acetylglucosamine enolpyruvate -> NADP + UDP-MurNAc  (cytosol)
   Genes: Rectum_out_p_ctg_gfa_seq_fa_len_circular_728123_727239

7. D-AlanineD-Alanine ligase (ADP-forming) (rxn00851_c0), EC 6.3.2.4
   ATP + 2 D-Alanine -> Phosphate + H+ + ADP + Ala-Ala  (cytosol)
   Genes: Rectum_out_p_ctg_gfa_seq_fa_len_circular_617319_616243 or Rectum_out_p_ctg_gfa_seq_fa_len_circular_881213_880182

Genes: Rectum_out_p_ctg_gfa_seq_fa_len_circular_1332371_1333612, Rectum_out_p_ctg_gfa_seq_fa_len_circular_617319_616243, Rectum_out_p_ctg_gfa_seq_fa_len_circular_881213_880182, Rectum_out_p_ctg_gfa_seq_fa_len_circular_753442_752099, Rectum_out_p_ctg_gfa_seq_fa_len_circular_1147785_1146454, Rectum_out_p_ctg_gfa_seq_fa_len_circular_1149229_1147865, Rectum_out_p_ctg_gfa_seq_fa_len_circular_728123_727239, Rectum_out_p_ctg_gfa_seq_fa_len_circular_512863_511568